One subsystem of Pseudomonas_mandelii (AuReMe/HoloInteract), a genome-scale metabolic model of Pseudomonas mandelii: 6 reactions and 5 genes.

1. L-aspartate : fumarate oxidoreductase (deaminating)
   L-aspartate + fumarate → H+ + 2-iminosuccinate + succinate  (cytosol)
   Genes: K3369_RS07990

2. quinolinate synthase NadA
   2-iminosuccinate + glycerone phosphate → quinolinate + 2 H2O + phosphate  (cytosol)
   Genes: K3369_RS24470

3. carboxylating nicotinate-nucleotide diphosphorylase
   5-phospho-α-D-ribose 1-diphosphate + quinolinate + 2 H+ → β-nicotinate D-ribonucleotide + diphosphate + CO2  (cytosol)
   Genes: K3369_RS04945

4. nicotinate-nucleotide adenylyltransferase
   β-nicotinate D-ribonucleotide + ATP + H+ → nicotinate adenine dinucleotide + diphosphate  (cytosol)
   Genes: K3369_RS27655

5. NAD+ synthase (glutamine-hydrolyzing)
   ATP + nicotinate adenine dinucleotide + L-glutamine + H2O → H+ + L-glutamate + AMP + diphosphate + NAD+  (cytosol)
   Genes: K3369_RS03680

6. ammonia-dependent NAD(+) synthetase
   ammonium + ATP + nicotinate adenine dinucleotide → H+ + AMP + diphosphate + NAD+  (cytosol)
   Genes: K3369_RS03680

Subsystem: NAD de novo biosynthesis IV (anaerobic)